One subsystem of AGORA2 Enterococcus faecalis 182970, a genome-scale metabolic model of Enterococcus faecalis 182970, version 2.01: 12 reactions and 11 genes.

- L-aspartate + ATP -> 4-Phospho-L-aspartate + ADP in the cytosol. aspartate kinase, irreversible, encoded by 1151194.3.2091.peg.
- L-Aspartate 4-semialdehyde + NADP+ + phosphate <-> 4-Phospho-L-aspartate + H+ + NADPH in the cytosol. aspartate-semialdehyde dehydrogenase (EC 1.2.1.11), encoded by 1151194.3.653_2.peg.
- S-Aminomethyldihydrolipoylprotein + 5,6,7,8-Tetrahydrofolate -> Dihydrolipolprotein + 5,10-Methylenetetrahydrofolate + Ammonium in the cytosol. glycine cleavage complex (EC 2.1.2.10), encoded by unknown gene and Q9I_RS09670.
- Dihydrolipolprotein + NAD+ -> H+ + Lipoylprotein + NADH in the cytosol. glycine-cleavage complex (EC 1.8.1.4), encoded by (unknown gene and Q9I_RS09670) or (unknown gene and Q9I_RS09670 and unknown gene).
- L-serine + 5,6,7,8-Tetrahydrofolate <-> Glycine + H2O + 5,10-Methylenetetrahydrofolate in the cytosol. Glycine Hydroxymethyltransferase, Reversible (EC 2.1.2.1), encoded by 1151194.3.1259.peg.
- L-homoserine + NAD+ <-> L-Aspartate 4-semialdehyde + H+ + NADH in the cytosol. homoserine dehydrogenase (NADH) (EC 1.1.1.3), encoded by 1151194.3.1169.peg.
- L-homoserine + NADP+ <-> L-Aspartate 4-semialdehyde + H+ + NADPH in the cytosol. homoserine dehydrogenase (NADPH) (EC 1.1.1.3), encoded by 1151194.3.1169.peg.
- ATP + L-homoserine -> ADP + H+ + O-phosphonato-L-homoserine(2-) in the cytosol. homoserine kinase (EC 2.7.1.39), encoded by 1151194.3.1167_6.peg.
- H2O + O-phosphonato-L-homoserine(2-) -> phosphate + L-threonine in the cytosol. Threonine Synthase (EC 4.2.3.1), encoded by 1151194.3.1168.peg.
- L-threonine -> 2-Oxobutanoate + Ammonium in the cytosol. L-Threonine Deaminase (EC 4.3.1.19), encoded by 1151194.3.1286_1.peg.
- 3-Phospho-D-glycerate + NAD+ <-> 3-phosphonatooxypyruvate(3-) + H+ + NADH in the cytosol. 3-Phospho-D-glycerateNAD+ 2-oxidoreductase (EC 1.1.1.95), encoded by 1151194.3.2258.peg or 1151194.3.2476.peg.
- Pyruvate + L-serine <-> L-alanine + 3-hydroxypyruvate in the cytosol. serine-pyruvate aminotransferase (EC 2.6.1.51), encoded by Q9I_RS15560 and Q9I_RS15560.

Genes: 1151194.3.653_2.peg, 1151194.3.2091.peg, Q9I_RS09670, 1151194.3.1259.peg, 1151194.3.1169.peg, 1151194.3.1167_6.peg, 1151194.3.2258.peg, 1151194.3.2476.peg, Q9I_RS15560, 1151194.3.1286_1.peg, 1151194.3.1168.peg

Subsystem: Glycine, serine, alanine, and threonine metabolism